Methane metabolism in Gardnerella vaginalis
Subsystem of 2702.95 (emmamglass/Gardnerella_Pangenome), a genome-scale metabolic model of Gardnerella vaginalis. It holds 3 reactions and 3 genes.
The model file names no subsystems; reactions are grouped by the subsystem or pathway that their identifiers have in BiGG, VMH, KEGG or MetaCyc, so a group may be only a fragment of its pathway.
Gene identifiers with a prefix, such as bla:BLA_0119, appear to be sequence matches in KEGG and can belong to other species.

- Glycerone-phosphate + Glyceraldehyde3-phosphate <=> D-fructose-1,6-bisphosphate in the cytosol. Fructose-Bisphosphate Aldolase, Putative (EC 4.1.2.13), encoded by bla:BLA_0119.
- H4MPT + L-Serine <=> 5,10-Methylenetetrahydromethanopterin + H2O + Glycine in the cytosol. 5,10-methylenetetrahydromethanopterin:glycine hydroxymethyltransferase (EC 2.1.2.-, 2.1.2.1), encoded by actt:DDD63_04455.
- S-Formylglutathione + H2O <=> GSH + Formate + H+ in the cytosol. S-FORMYLGLUTATHIONE-HYDROLASE-RXN (EC 3.1.2.12), encoded by spir:CWM47_01430.